Porphyrin and chlorophyll metabolism in Bacteroidales bacterium UBA3300
Subsystem of 1950481.0 (lanl/friendlyNets), a genome-scale metabolic model of Bacteroidales bacterium UBA3300. It holds 15 reactions and 2 genes.
The model file names no subsystems; reactions are grouped by the subsystem or pathway that their identifiers have in BiGG, VMH, KEGG or MetaCyc, so a group may be only a fragment of its pathway.

1. ATP:cob(I)yrinic acid-a,c-diamide Cobeta-adenosyltransferase, EC 2.5.1.17
   Cob(I)yrinate diamide + ATP + H+ → Triphosphate + Adenosyl cobyrinate diamide  (cytosol)
   Genes: MDA3821715.1

2. L-Glutamate:tRNA(Glu) ligase (AMP-forming), EC 6.1.1.17, 6.1.1.24
   tRNA-Glu + ATP + L-Glutamate → L-Glutamyl-tRNA-Glu + PPi + AMP + H+  (cytosol)
   Genes: MDA3822077.1

3. ATP:cobinamide Cobeta-adenosyltransferase, EC 2.5.1.17
   Cobinamide + ATP + H+ → Adenosyl cobinamide + Triphosphate  (cytosol)
   Genes: MDA3821715.1

4. Adenosyl cobinamide kinase, EC 2.7.1.156
   ATP + Adenosyl cobinamide → Adenosyl cobinamide phosphate + ADP + H+  (cytosol)

5. Adenosyl cobinamide phosphate guanyltransferase, EC 2.7.7.62
   GTP + Adenosyl cobinamide phosphate → Adenosylcobinamide-GDP + PPi + H+  (cytosol)

6. Adenosylcobalamin 5'-phosphate synthase, EC 2.7.8.26
   alpha-Ribazole + Adenosylcobinamide-GDP → H+ + GMP + Calomide  (cytosol)

7. ATP:cob(I)alamin Co-beta-adenosyltransferase, EC 2.5.1.17
   ATP + Cbl → Calomide + Triphosphate  (cytosol)
   Genes: MDA3821715.1

8. 5-aminolevulinate hydro-lyase (adding 5-aminolevulinate and cyclizing; porphobilinogen-forming), EC 4.2.1.24
   2 5-Aminolevulinate → 2 H2O + H+ + Porphobilinogen  (cytosol)

9. porphobilinogen:(4-[2-carboxyethyl]-3-[carboxymethyl]pyrrol-2-yl)methyltransferase (hydrolysing), EC 2.5.1.61, 4.3.1.8
   4 Porphobilinogen + H2O → Hydroxymethylbilane + 4 NH3  (cytosol)

10. Hydroxymethylbilane hydro-lyase(cyclizing), EC 4.2.1.75
   Hydroxymethylbilane → UroporphyrinogenIII + H2O  (cytosol)

11. S-Adenosyl-L-methionine:uroporphyrin-III C-methyltransferase, EC 2.1.1.107
   2 S-Adenosyl-L-methionine + UroporphyrinogenIII → 2 S-Adenosyl-homocysteine + H+ + Precorrin 2  (cytosol)

12. S-Adenosyl-L-methionine:uroporphyrin-III C-methyltransferase, EC 1.3.1.76
   Precorrin 2 + NAD → Sirohydrochlorin + NADH + 2 H+  (cytosol)

13. S-Adenosyl-L-methionine:uroporphyrin-III C-methyltransferase, EC 4.99.1.4
   Sirohydrochlorin + Fe2+ → 2 H+ + Siroheme  (cytosol)

14. Nicotinate-nucleotide:dimethylbenzimidazole phospho-D-ribosyltransferase, EC 2.4.2.21
   Nicotinate ribonucleotide + Dimethylbenzimidazole → H+ + Niacin + alpha-Ribazole 5'-phosphate  (cytosol)

15. alpha-ribazole 5-phosphate phosphatase, EC 3.1.3.73
   alpha-Ribazole 5'-phosphate + H2O → alpha-Ribazole + Phosphate  (cytosol)

Genes: MDA3821715.1, MDA3822077.1